Glutathione metabolism in Streptococcus agalactiae GB00955
Subsystem of AGORA2 Streptococcus agalactiae GB00955, a genome-scale metabolic model of Streptococcus agalactiae GB00955, version 2.01. It holds 5 reactions and 7 genes.

1. Alanyl Aminopeptidase (Cys-Gly) (AMPTASECG), EC 3.4.11.1, 3.4.11.2, 3.4.11.23, 3.4.13.-, 3.4.13.18
   L-cysteinylglycine + H2O → L-cysteine + Glycine  (cytosol)
   Genes: (QOR44_RS04050 or SAG0369_RS120670) or SAG0369_RS116955 or SAG0369_RS113140

2. Gamma-Glutamylcysteine Synthetase (GLUCYS), EC 6.3.2.2
   ATP + L-cysteine + L-glutamate → ADP + gamma-L-Glutamyl-L-cysteine + H+ + phosphate  (cytosol)
   Genes: SAG0369_RS116870

3. Glutathione Synthetase (GTHS), EC 6.3.2.3
   ATP + gamma-L-Glutamyl-L-cysteine + Glycine → ADP + Reduced glutathione + H+ + phosphate  (cytosol)
   Genes: SAG0369_RS116870

4. glutathione disulfide reductase (GTHRD), EC 1.8.1.7
   2 Reduced glutathione + NADP+ ⇌ Oxidized glutathione + H+ + NADPH  (cytosol)
   Genes: SAG0369_RS118885

5. trypanothione:hydroperoxide oxidoreductase (TPTHOR)
   N1,N8-Bis(glutathionyl)spermidine + Hydroperoxide ⇌ H2O + ROH + Trypanothione disulfide  (cytosol)
   Genes: ahpC